De Novo Triacylglycerol Biosynthesis TG(10:0/a-13:0/a-15:0) (SMP0031935, PW032834)

Organism: Homo sapiens
Category: Metabolite Pathway / Metabolic

Summary
A triglyceride (TG, triacylglycerol, TAG, or triacylglyceride) is an ester derived from glycerol and three fatty acids. Triglycerides are the main constituents of body fat in humans and other animals, as well as vegetable fat. They are also present in the blood to enable the bidirectional transference of adipose fat and blood glucose from the liver, and are a major component of human skin oils. (Wikipedia) De novo biosynthesis of triglycerides is also known as the phosphatidic acid pathway, and it is mainly associated with the liver and adipose tissue. All membrane-localized enzymes are coloured dark green in the image. First, dihydroxyacetone phosphate (or glycerone phosphate) from glycolysis is used by the cytosolic enzyme glycerol-3-phosphate dehydrogenase [NAD(+)] to synthesize sn-glycerol 3-phosphate. Second, the mitochondrial outer membrane enzyme glycerol-3-phosphate acyltransferase esterifies an acyl-group to the sn-1 position of sn-glycerol 3-phosphate to form 1-acyl-sn-glycerol 3-phosphate (lysophosphatidic acid or LPA). The next three steps are localized to the endoplasmic reticulum membrane. The enzyme 1-acyl-sn-glycerol-3-phosphate acyltransferase converts LPA into phosphatidic acid (1,2-diacyl-sn-glycerol 3-phosphate) by esterifying an acyl-group to the sn-2 position of the glycerol backbone. Next, magnesium-dependent phosphatidate phosphatase catalyzes the conversion of phosphatidic acid into diacylglycerol. Last, the enzyme diacylglycerol O-acyltransferase synthesizes triacylglycerol from diacylglycerol and a fatty acyl-CoA.

Reactions
1. NADH + Dihydroxyacetone phosphate + Hydrogen Ion => NAD + Glycerol 3-phosphate; catalysed by Glycerol-3-phosphate dehydrogenase [NAD(+)], cytoplasmic (GPD1)
2. Decanoyl-CoA + Glycerol 3-phosphate => Coenzyme A + LPA(10:0/0:0); catalysed by Glycerol-3-phosphate acyltransferase 1, mitochondrial (GPAM)
3. Anteisotridecanoyl-CoA + LPA(10:0/0:0) => Coenzyme A + PA(10:0/a-13:0); catalysed by 1-acyl-sn-glycerol-3-phosphate acyltransferase alpha (AGPAT1)
4. PA(10:0/a-13:0) + Water => DG(10:0/a-13:0/0:0) + Phosphate; catalysed by Phosphatidate phosphatase LPIN1 (LPIN1)
5. Anteisopentadecanoyl-CoA + DG(10:0/a-13:0/0:0) => Coenzyme A + TG(10:0/a-13:0/a-15:0); catalysed by Diacylglycerol O-acyltransferase 1 (DGAT1)

Linked pathways
Glycolysis via Dihydroxyacetone phosphate

Proteins
Glycerol-3-phosphate acyltransferase 1, mitochondrial (GPAM, Q9HCL2); Glycerol-3-phosphate dehydrogenase [NAD(+)], cytoplasmic (GPD1, P21695); 1-acyl-sn-glycerol-3-phosphate acyltransferase alpha (AGPAT1, Q99943); Diacylglycerol O-acyltransferase 1 (DGAT1, O75907); Phosphatidate phosphatase LPIN1 (LPIN1, Q14693)

Metabolites
Anteisopentadecanoyl-CoA; Anteisotridecanoyl-CoA; Coenzyme A; DG(10:0/a-13:0/0:0); Decanoyl-CoA; Dihydroxyacetone phosphate; Glycerol 3-phosphate; Hydrogen Ion; LPA(10:0/0:0); NAD; NADH; PA(10:0/a-13:0); Phosphate; TG(10:0/a-13:0/a-15:0); Water

References
PMID 18238778, PMID 21873652, PMID 16214399, PMID 8944226, PMID 24549054, PMID 7772607, PMID 14702039, PMID 17974005